Pathway: 2-Oxocarboxylic acid metabolism - Mesoflavibacter sp. HG96
KEGG pathway mesq01210
Organism: Mesoflavibacter sp. HG96 (Prokaryotes > Bacteria > Bacteroidota > Mesoflavibacter)
Derived from the reference map by orthology, which does not show that the pathway is active here.
Only part of this genome's gene assignments is listed here.
Class: Pathway map

[Valine/isoleucine biosynthesis, pyruvate => valine / 2-oxobutanoate => isoleucine (module M00019, complete in this genome)]
1. Pyruvate => (S)-2-Acetolactate. (S)-2-Acetolactate + CO2 <=> 2 Pyruvate (R00226, EC 2.2.1.6). Catalysed by acetolactate synthase I/II/III large subunit: C7H62_0625; acetolactate synthase I/III small subunit: C7H62_0624.
2. (S)-2-Acetolactate <=> 3-Hydroxy-3-methyl-2-oxobutanoic acid (R05071, EC 1.1.1.86). Catalysed by ketol-acid reductoisomerase: C7H62_0623.
3. 3-Hydroxy-3-methyl-2-oxobutanoic acid => (R)-2,3-Dihydroxy-3-methylbutanoate. (R)-2,3-Dihydroxy-3-methylbutanoate + NADP+ <=> 3-Hydroxy-3-methyl-2-oxobutanoic acid + NADPH + H+ (R04440, EC 1.1.1.86). Catalysed by ketol-acid reductoisomerase: C7H62_0623.
  Alternative to steps 2-3: (S)-2-Acetolactate => (R)-2,3-Dihydroxy-3-methylbutanoate. (R)-2,3-Dihydroxy-3-methylbutanoate + NADP+ <=> (S)-2-Acetolactate + NADPH + H+ (R04439, EC 1.1.1.86). Catalysed by ketol-acid reductoisomerase: C7H62_0623.
4. (R)-2,3-Dihydroxy-3-methylbutanoate => 3-Methyl-2-oxobutanoic acid. (R)-2,3-Dihydroxy-3-methylbutanoate <=> 3-Methyl-2-oxobutanoic acid + H2O (R04441, EC 4.2.1.9). Catalysed by dihydroxy-acid dehydratase: C7H62_0626.
5. 3-Methyl-2-oxobutanoic acid <=> L-Valine. L-Valine + 2-Oxoglutarate <=> 3-Methyl-2-oxobutanoic acid + L-Glutamate (R01214, EC 2.6.1.42). Catalysed by branched-chain amino acid aminotransferase: C7H62_0043, C7H62_1804.
6. New starting compound: 2-Oxobutanoate => (S)-2-Aceto-2-hydroxybutanoate. Pyruvate + 2-Oxobutanoate <=> (S)-2-Aceto-2-hydroxybutanoate + CO2 (R08648, EC 2.2.1.6). Catalysed by acetolactate synthase I/II/III large subunit: C7H62_0625; acetolactate synthase I/III small subunit: C7H62_0624.
7. (S)-2-Aceto-2-hydroxybutanoate <=> (R)-3-Hydroxy-3-methyl-2-oxopentanoate (R05069, EC 1.1.1.86). Catalysed by ketol-acid reductoisomerase: C7H62_0623.
8. (R)-3-Hydroxy-3-methyl-2-oxopentanoate => (R)-2,3-Dihydroxy-3-methylpentanoate. (R)-2,3-Dihydroxy-3-methylpentanoate + NADP+ <=> (R)-3-Hydroxy-3-methyl-2-oxopentanoate + NADPH + H+ (R05068, EC 1.1.1.86). Catalysed by ketol-acid reductoisomerase: C7H62_0623.
9. (R)-2,3-Dihydroxy-3-methylpentanoate => (S)-3-Methyl-2-oxopentanoic acid. (R)-2,3-Dihydroxy-3-methylpentanoate <=> (S)-3-Methyl-2-oxopentanoic acid + H2O (R05070, EC 4.2.1.9). Catalysed by dihydroxy-acid dehydratase: C7H62_0626.
10. (S)-3-Methyl-2-oxopentanoic acid <=> L-Isoleucine. L-Isoleucine + 2-Oxoglutarate <=> (S)-3-Methyl-2-oxopentanoic acid + L-Glutamate (R02199, EC 2.6.1.42). Catalysed by branched-chain amino acid aminotransferase: C7H62_0043, C7H62_1804.

[Citrate cycle, first carbon oxidation, oxaloacetate => 2-oxoglutarate (module M00010, complete in this genome)]
1. Oxaloacetate + Acetyl-CoA => Citrate. Citrate + CoA <=> Acetyl-CoA + H2O + Oxaloacetate (R00351, EC 2.3.3.1). Catalysed by citrate synthase: C7H62_1705.
2. Citrate => Isocitrate. Citrate <=> cis-Aconitate + H2O (R01325, EC 4.2.1.3). Catalysed by aconitate hydratase: C7H62_2003; aconitate hydratase 2 / 2-methylisocitrate dehydratase: C7H62_2002. Then: Isocitrate <=> cis-Aconitate + H2O (R01900, EC 4.2.1.3). Catalysed by aconitate hydratase: C7H62_2003; aconitate hydratase 2 / 2-methylisocitrate dehydratase: C7H62_2002. Alternatively: Citrate <=> Isocitrate (R01324, EC 4.2.1.3). Catalysed by aconitate hydratase: C7H62_2003; aconitate hydratase 2 / 2-methylisocitrate dehydratase: C7H62_2002.
3. Isocitrate => 2-Oxoglutarate. Isocitrate + NADP+ <=> Oxalosuccinate + NADPH + H+ (R01899, EC 1.1.1.42). Catalysed by isocitrate dehydrogenase: C7H62_2037. Then: Oxalosuccinate <=> 2-Oxoglutarate + CO2 (R00268, EC 1.1.1.42). Catalysed by isocitrate dehydrogenase: C7H62_2037. Alternatively: Isocitrate + NADP+ <=> 2-Oxoglutarate + CO2 + NADPH + H+ (R00267, EC 1.1.1.42). Catalysed by isocitrate dehydrogenase: C7H62_2037.

[Leucine biosynthesis, 2-oxoisovalerate => 2-oxoisocaproate (module M00432, complete in this genome)]
1. 3-Methyl-2-oxobutanoic acid + Acetyl-CoA => alpha-Isopropylmalate. alpha-Isopropylmalate + CoA <=> Acetyl-CoA + 3-Methyl-2-oxobutanoic acid + H2O (R01213, EC 2.3.3.13). Catalysed by 2-isopropylmalate synthase: C7H62_0598.
2. alpha-Isopropylmalate => (2R,3S)-3-Isopropylmalate. alpha-Isopropylmalate <=> 2-Isopropylmaleate + H2O (R03968, EC 4.2.1.33). Catalysed by 3-isopropylmalate/(R)-2-methylmalate dehydratase large subunit: C7H62_0599; 3-isopropylmalate/(R)-2-methylmalate dehydratase small subunit: C7H62_0600. Then: (2R,3S)-3-Isopropylmalate <=> 2-Isopropylmaleate + H2O (R04001, EC 4.2.1.33). Catalysed by 3-isopropylmalate/(R)-2-methylmalate dehydratase large subunit: C7H62_0599; 3-isopropylmalate/(R)-2-methylmalate dehydratase small subunit: C7H62_0600.
3. (2R,3S)-3-Isopropylmalate => 4-Methyl-2-oxopentanoate. (2R,3S)-3-Isopropylmalate + NAD+ <=> (2S)-2-Isopropyl-3-oxosuccinate + NADH + H+ (R04426, EC 1.1.1.85). Catalysed by 3-isopropylmalate dehydrogenase: C7H62_0601. Then: 4-Methyl-2-oxopentanoate + CO2 <=> (2S)-2-Isopropyl-3-oxosuccinate (R01652). Non-enzymatic.

[Ornithine biosynthesis, glutamate => ornithine (module M00028, partly present)]
1. L-Glutamate => N-Acetyl-L-glutamate. Reaction R00259.
2. N-Acetyl-L-glutamate => N-Acetyl-L-glutamate 5-phosphate. ATP + N-Acetyl-L-glutamate <=> ADP + N-Acetyl-L-glutamate 5-phosphate (R02649, EC 2.7.2.8). Catalysed by acetylglutamate kinase: C7H62_0604.
3. N-Acetyl-L-glutamate 5-phosphate => N-Acetyl-L-glutamate 5-semialdehyde. N-Acetyl-L-glutamate 5-semialdehyde + Orthophosphate + NADP+ <=> N-Acetyl-L-glutamate 5-phosphate + NADPH + H+ (R03443, EC 1.2.1.38). Catalysed by N-acetyl-gamma-glutamyl-phosphate reductase: C7H62_0608.
4. N-Acetyl-L-glutamate 5-semialdehyde => N-Acetylornithine. N-Acetylornithine + 2-Oxoglutarate <=> N-Acetyl-L-glutamate 5-semialdehyde + L-Glutamate (R02283, EC 2.6.1.11). Catalysed by acetylornithine/N-succinyldiaminopimelate aminotransferase: C7H62_0606, C7H62_1868.
5. N-Acetylornithine => L-Ornithine. N-Acetylornithine + H2O <=> Acetate + L-Ornithine (R00669, EC 3.5.1.16). Catalysed by acetylornithine deacetylase: C7H62_0603.

[Isoleucine biosynthesis, pyruvate => 2-oxobutanoate (module M00535, partly present)]
1. Pyruvate => (R)-2-Methylmalate. Reaction R07399.
2. (R)-2-Methylmalate => 2-Methylmaleate. (R)-2-Methylmalate <=> 2-Methylmaleate + H2O (R03896, EC 4.2.1.35). Catalysed by 3-isopropylmalate/(R)-2-methylmalate dehydratase large subunit: C7H62_0599; 3-isopropylmalate/(R)-2-methylmalate dehydratase small subunit: C7H62_0600.
3. 2-Methylmaleate => D-erythro-3-Methylmalate. 2-Methylmaleate + H2O <=> D-erythro-3-Methylmalate (R03898, EC 4.2.1.35). Catalysed by 3-isopropylmalate/(R)-2-methylmalate dehydratase large subunit: C7H62_0599; 3-isopropylmalate/(R)-2-methylmalate dehydratase small subunit: C7H62_0600.
4. D-erythro-3-Methylmalate => 2-Oxobutanoate. 2-Oxobutanoate + CO2 + NADH + H+ <=> D-erythro-3-Methylmalate + NAD+ (R00994, EC 1.1.1.85). Catalysed by 3-isopropylmalate dehydrogenase: C7H62_0601.

[Further reactions]
  L-Aspartate => 4-Phospho-L-aspartate. ATP + L-Aspartate <=> ADP + 4-Phospho-L-aspartate (R00480, EC 2.7.2.4). Catalysed by aspartate kinase: C7H62_0890, C7H62_1330.
  4-Phospho-L-aspartate => L-Aspartate 4-semialdehyde. L-Aspartate 4-semialdehyde + Orthophosphate + NADP+ <=> 4-Phospho-L-aspartate + NADPH + H+ (R02291, EC 1.2.1.11). Catalysed by aspartate-semialdehyde dehydrogenase: C7H62_1153.
  Links 2-Oxoglutarate + L-Phenylalanine and L-Glutamate + Phenylpyruvate. L-Phenylalanine + 2-Oxoglutarate <=> Phenylpyruvate + L-Glutamate (R00694, EC 2.6.1.1). Catalysed by aspartate aminotransferase: C7H62_0635, C7H62_1626.
  Links 2-Oxoglutarate + L-Tyrosine and L-Glutamate + 3-(4-Hydroxyphenyl)pyruvate. L-Tyrosine + 2-Oxoglutarate <=> 3-(4-Hydroxyphenyl)pyruvate + L-Glutamate (R00734, EC 2.6.1.1). Catalysed by aspartate aminotransferase: C7H62_0635, C7H62_1626.
  2-Oxoglutarate => Succinyl-CoA. 2-Oxoglutarate + CoA + NAD+ <=> Succinyl-CoA + CO2 + NADH + H+ (R08549, EC 1.2.1.105). Catalysed by 2-oxoglutarate dehydrogenase E1 component: C7H62_1381; dihydrolipoyl dehydrogenase: C7H62_2287, C7H62_2647; 2-oxoglutarate dehydrogenase E2 component (dihydrolipoamide succinyltransferase): C7H62_1383, C7H62_1890.
  2-Oxoadipate => Glutaryl-CoA. 2-Oxoadipate + CoA + NAD+ <=> Glutaryl-CoA + CO2 + NADH + H+ (R01933, EC 1.2.1.-). Catalysed by dihydrolipoyl dehydrogenase: C7H62_2287, C7H62_2647; 2-oxoglutarate dehydrogenase E2 component (dihydrolipoamide succinyltransferase): C7H62_1383, C7H62_1890.
  Pyruvate => Acetyl-CoA. Pyruvate + CoA + NAD+ <=> Acetyl-CoA + CO2 + NADH + H+ (R00209, EC 1.2.1.104). Catalysed by pyruvate dehydrogenase E1 component subunit alpha: C7H62_0380; pyruvate dehydrogenase E1 component subunit beta: C7H62_1512; dihydrolipoyl dehydrogenase: C7H62_2287, C7H62_2647; pyruvate dehydrogenase E2 component (dihydrolipoyllysine-residue acetyltransferase): C7H62_0379.
  3-Methyl-2-oxobutanoic acid => 2-Methylpropanoyl-CoA. 3-Methyl-2-oxobutanoic acid + CoA + NAD+ <=> 2-Methylpropanoyl-CoA + CO2 + NADH + H+ (R01210, EC 1.2.1.25). Catalysed by dihydrolipoyl dehydrogenase: C7H62_2287, C7H62_2647; 2-oxoisovalerate dehydrogenase E1 component: C7H62_2430.
  2-Oxobutanoate <=> (S)-2-Aminobutanoate. (S)-2-Aminobutanoate + 2-Oxoglutarate <=> 2-Oxobutanoate + L-Glutamate (R10991, EC 2.6.1.42). Catalysed by branched-chain amino acid aminotransferase: C7H62_0043, C7H62_1804.
  (S)-3-Methyl-2-oxopentanoic acid => (S)-2-Methylbutanoyl-CoA. (S)-3-Methyl-2-oxopentanoic acid + CoA + NAD+ <=> (S)-2-Methylbutanoyl-CoA + CO2 + NADH + H+ (R03171, EC 1.2.1.25). Catalysed by dihydrolipoyl dehydrogenase: C7H62_2287, C7H62_2647; 2-oxoisovalerate dehydrogenase E1 component: C7H62_2430.
  Oxaloacetate <=> L-Aspartate. L-Aspartate + 2-Oxoglutarate <=> Oxaloacetate + L-Glutamate (R00355, EC 2.6.1.1). Catalysed by aspartate aminotransferase: C7H62_0635, C7H62_1626.
  alpha-Isopropylmalate => (2R,3S)-3-Isopropylmalate. (2R,3S)-3-Isopropylmalate <=> alpha-Isopropylmalate (R10170, EC 4.2.1.33). Catalysed by 3-isopropylmalate/(R)-2-methylmalate dehydratase large subunit: C7H62_0599; 3-isopropylmalate/(R)-2-methylmalate dehydratase small subunit: C7H62_0600.
  (2R,3S)-3-Isopropylmalate => 4-Methyl-2-oxopentanoate. (2R,3S)-3-Isopropylmalate + NAD+ <=> 4-Methyl-2-oxopentanoate + CO2 + NADH + H+ (R10052, EC 1.1.1.85). Catalysed by 3-isopropylmalate dehydrogenase: C7H62_0601.
  4-Methyl-2-oxopentanoate <=> L-Leucine. L-Leucine + 2-Oxoglutarate <=> 4-Methyl-2-oxopentanoate + L-Glutamate (R01090, EC 2.6.1.42). Catalysed by branched-chain amino acid aminotransferase: C7H62_0043, C7H62_1804.
  4-Methyl-2-oxopentanoate => 3-Methylbutanoyl-CoA. 4-Methyl-2-oxopentanoate + CoA + NAD+ <=> 3-Methylbutanoyl-CoA + CO2 + NADH + H+ (R01651, EC 1.2.1.25). Catalysed by dihydrolipoyl dehydrogenase: C7H62_2287, C7H62_2647; 2-oxoisovalerate dehydrogenase E1 component: C7H62_2430.
  2-(2'-Methylthio)ethylmalic acid <=> 3-(2'-Methylthio)ethylmalic acid (R08620, EC 4.2.1.170). Catalysed by 3-isopropylmalate/(R)-2-methylmalate dehydratase large subunit: C7H62_0599.
  Links 2-Oxo-5-methylthiopentanoic acid and Homomethionine. 2-Oxo-5-methylthiopentanoic acid + L-Amino acid <=> Homomethionine + 2-Oxo acid (R08622, EC 2.6.1.-). Catalysed by branched-chain amino acid aminotransferase: C7H62_0043, C7H62_1804.
  2-(3'-Methylthio)propylmalic acid <=> 3-(3'-Methylthio)propylmalic acid (R08624, EC 4.2.1.170). Catalysed by 3-isopropylmalate/(R)-2-methylmalate dehydratase large subunit: C7H62_0599.
  Links 2-Oxo-6-methylthiohexanoic acid and Dihomomethionine. 2-Oxo-6-methylthiohexanoic acid + L-Amino acid <=> Dihomomethionine + 2-Oxo acid (R08626, EC 2.6.1.-). Catalysed by branched-chain amino acid aminotransferase: C7H62_0043, C7H62_1804.
  2-(4'-Methylthio)butylmalic acid <=> 3-(4'-Methylthio)butylmalic acid (R08628, EC 4.2.1.170). Catalysed by 3-isopropylmalate/(R)-2-methylmalate dehydratase large subunit: C7H62_0599.
  2-(5'-Methylthio)pentylmalic acid <=> 3-(5'-Methylthio)pentylmalic acid (R08634, EC 4.2.1.170). Catalysed by 3-isopropylmalate/(R)-2-methylmalate dehydratase large subunit: C7H62_0599.
  2-(6'-Methylthio)hexylmalic acid <=> 3-(6'-Methylthio)hexylmalic acid (R08641, EC 4.2.1.170). Catalysed by 3-isopropylmalate/(R)-2-methylmalate dehydratase large subunit: C7H62_0599.
  2-(7'-Methylthio)heptylmalic acid <=> 3-(7'-Methylthio)heptylmalic acid (R08645, EC 4.2.1.170). Catalysed by 3-isopropylmalate/(R)-2-methylmalate dehydratase large subunit: C7H62_0599.

[Modules complete in this genome]
  Valine/isoleucine biosynthesis, pyruvate => valine / 2-oxobutanoate => isoleucine (M00019)
  Citrate cycle, first carbon oxidation, oxaloacetate => 2-oxoglutarate (M00010)
  Citrate cycle, second carbon oxidation, 2-oxoglutarate => oxaloacetate (M00011)
  Leucine biosynthesis, 2-oxoisovalerate => 2-oxoisocaproate (M00432)
  Pyruvate oxidation, pyruvate => acetyl-CoA (M00307)
